One subsystem of ModelinRefCondition_dcamp (SystemsBioinformatics/cbmpy), a genome-scale metabolic model of an organism or community that the file does not name: 6 reactions.
The model file names no subsystems; reactions are grouped by the subsystem or pathway that their identifiers have in BiGG, VMH, KEGG or MetaCyc, so a group may be only a fragment of its pathway.

- L-Alanine <-> D-Alanine in the cytosol. alanine racemase (EC 5.1.1.1), no gene assigned.
- H+ + Nicotinamide adenine dinucleotide phosphate - reduced + 4-Phospho-L-aspartate -> Nicotinamide adenine dinucleotide phosphate + Phosphate + L-Aspartate 4-semialdehyde in the cytosol. aspartate-semialdehyde dehydrogenase, irreversible, no gene assigned.
- H2O + L-Asparagine -> L-Aspartate + Ammonium in the cytosol. L-asparaginase (EC 3.5.1.1, 3.5.1.38, 3.5.5.4), no gene assigned.
- 2-Oxoglutarate + L-Aspartate <-> L-Glutamate + Oxaloacetate in the cytosol. aspartate transaminase (EC 2.6.1.1), no gene assigned.
- L-Aspartate + H2O + O2 -> Ammonium + Oxaloacetate + Hydrogen peroxide in the cytosol. L-aspartate oxidase (EC 1.4.3.16, 1.4.3.2), no gene assigned.
- ATP + H2O + L-Glutamine + L-Aspartate -> H+ + Diphosphate + L-Glutamate + AMP + L-Asparagine in the cytosol. asparagine synthase (glutamine-hydrolysing) (EC 6.3.5.4), no gene assigned.

Subsystem: Alanine and Aspartate Metabolism